A KEGG organism pathway
Organism: Serratia rhizosphaerae (Prokaryotes > Bacteria > Enterobacteria > Serratia) (part 5 of 10)
Genes are placed on KEGG's reference pathway by orthology. The organism may not use every step.

Reaction sequence 58:
(1) Nitrate <=> Nitrite. Nitrite + Acceptor + H2O <=> Nitrate + Reduced acceptor (R00798, EC 1.7.99.-). Catalysed by nitrate reductase / nitrite oxidoreductase, alpha subunit: FO014_12705, FO014_19850; nitrate reductase / nitrite oxidoreductase, beta subunit: narH (FO014_12700), narH (FO014_19855); assimilatory nitrate reductase catalytic subunit: FO014_19760; nitrate reductase gamma subunit: narI (FO014_12690), narI (FO014_19865); nitrate reductase (cytochrome): napA (FO014_16985); nitrate reductase (cytochrome), electron transfer subunit: napB (FO014_17000). Alternatively: Nitrate + Hydroquinone <=> Nitrite + Quinone + H2O (R09497, EC 1.7.5.1). Catalysed by nitrate reductase / nitrite oxidoreductase, alpha subunit: FO014_12705, FO014_19850; nitrate reductase / nitrite oxidoreductase, beta subunit: narH; nitrate reductase gamma subunit: narI. Alternatively: 2 Ferrocytochrome + Nitrate <=> 2 Ferricytochrome + Nitrite + H2O (R03071, EC 1.9.6.1). Catalysed by nitrate reductase (cytochrome): napA.
(2) Nitrite <=> Ammonia. Ammonia + 3 NAD+ + 2 H2O <=> Nitrite + 3 NADH + 3 H+ (R00787, EC 1.7.1.15, 1.7.1.4). Catalysed by nitrite reductase [NAD(P)H]: nirD (FO014_19755); nitrite reductase (NADH) large subunit: FO014_11420; nitrite reductase (NADH) small subunit: nirD (FO014_11415).

Reaction sequence 59:
(1) Catechol <=> cis,cis-Muconate. Catechol + Oxygen <=> cis,cis-Muconate (R00817, EC 1.13.11.1). Catalysed by catechol 1,2-dioxygenase: catA (FO014_19085).
(2) cis,cis-Muconate <=> (S)-5-Oxo-2,5-dihydrofuran-2-acetate (R06989, EC 5.5.1.1). Catalysed by muconate cycloisomerase: FO014_19095.
(3) (S)-5-Oxo-2,5-dihydrofuran-2-acetate <=> 2-Oxo-2,3-dihydrofuran-5-acetate (R06990, EC 5.3.3.4). Catalysed by muconolactone D-isomerase: catC (FO014_19090).
(4) 2-Oxo-2,3-dihydrofuran-5-acetate <=> 3-Oxoadipate. 2-Oxo-2,3-dihydrofuran-5-acetate + H2O <=> 3-Oxoadipate (R02991, EC 3.1.1.24). Catalysed by 3-oxoadipate enol-lactonase: pcaD (FO014_19100).

Reaction sequence 60:
(1) 3-Methyl-2-oxobutanoic acid + Acetyl-CoA <=> alpha-Isopropylmalate. alpha-Isopropylmalate + CoA <=> Acetyl-CoA + 3-Methyl-2-oxobutanoic acid + H2O (R01213, EC 2.3.3.13). Catalysed by 2-isopropylmalate synthase: leuA (FO014_06355), FO014_21050.
(2) alpha-Isopropylmalate => (2R,3S)-3-Isopropylmalate. alpha-Isopropylmalate <=> 2-Isopropylmaleate + H2O (R03968, EC 4.2.1.33). Catalysed by 3-isopropylmalate/(R)-2-methylmalate dehydratase large subunit: leuC (FO014_06365); 3-isopropylmalate/(R)-2-methylmalate dehydratase small subunit: leuD (FO014_06370). Then: (2R,3S)-3-Isopropylmalate <=> 2-Isopropylmaleate + H2O (R04001, EC 4.2.1.33). Catalysed by 3-isopropylmalate/(R)-2-methylmalate dehydratase large subunit: leuC; 3-isopropylmalate/(R)-2-methylmalate dehydratase small subunit: leuD.
(3) (2R,3S)-3-Isopropylmalate <=> 4-Methyl-2-oxopentanoate. (2R,3S)-3-Isopropylmalate + NAD+ <=> (2S)-2-Isopropyl-3-oxosuccinate + NADH + H+ (R04426, EC 1.1.1.85). Catalysed by 3-isopropylmalate dehydrogenase: leuB (FO014_06360). Then: 4-Methyl-2-oxopentanoate + CO2 <=> (2S)-2-Isopropyl-3-oxosuccinate (R01652). Non-enzymatic.

Reaction sequence 61 (genes listed for only part of it):
(1) Acetyl-CoA <=> Malonyl-CoA. ATP + Acetyl-CoA + HCO3- <=> ADP + Orthophosphate + Malonyl-CoA (R00742, EC 6.4.1.2). Catalysed by acetyl-CoA carboxylase, biotin carboxylase subunit: accC (FO014_12300); acetyl-CoA carboxylase carboxyl transferase subunit alpha: accA (FO014_15770); acetyl-CoA carboxylase carboxyl transferase subunit beta: accD (FO014_17700); acetyl-CoA carboxylase biotin carboxyl carrier protein: accB (FO014_12305).
(2) Malonyl-CoA <=> Malonyl-[acyl-carrier protein]. Malonyl-CoA + Acyl-carrier protein <=> CoA + Malonyl-[acyl-carrier protein] (R01626, EC 2.3.1.39). Catalysed by [acyl-carrier-protein] S-malonyltransferase: fabD (FO014_00745), FO014_22200.
(3) From the substrate of step 1: Acetyl-CoA <=> Acetyl-[acyl-carrier protein]. Reaction R01624. No gene is listed for this step.
(4) Acetyl-[acyl-carrier protein] + Malonyl-[acyl-carrier protein] <=> Acetoacetyl-[acp]. Reaction R04355 (FO014_05580, fabB, fabF, FO014_05565, FO014_15305), as in step 1 of reaction sequence 1.
Alternative to steps 3-4: Acetyl-CoA + Malonyl-[acyl-carrier protein] <=> Acetoacetyl-[acp]. Acetyl-CoA + Malonyl-[acyl-carrier protein] <=> Acetoacetyl-[acp] + CoA + CO2 (R10707, EC 2.3.1.180). Catalysed by 3-oxoacyl-[acyl-carrier-protein] synthase III: FO014_00750.

Reaction sequence 62:
(1) Pyruvate + Thiamin diphosphate => 2-(alpha-Hydroxyethyl)thiamine diphosphate. Pyruvate + Thiamin diphosphate <=> 2-(alpha-Hydroxyethyl)thiamine diphosphate + CO2 (R00014, EC 1.2.4.1, 2.2.1.6). Catalysed by pyruvate dehydrogenase E1 component: aceE (FO014_14595); acetolactate synthase I/II/III large subunit: ilvI, ilvB, FO014_10905, FO014_14955, alsS, FO014_17920; acetolactate synthase I/III small subunit: ilvN; acetolactate synthase II small subunit: ilvM.
(2) 2-(alpha-Hydroxyethyl)thiamine diphosphate + Enzyme N6-(lipoyl)lysine <=> [Dihydrolipoyllysine-residue acetyltransferase] S-acetyldihydrolipoyllysine + Thiamin diphosphate (R03270, EC 1.2.4.1). Catalysed by pyruvate dehydrogenase E1 component: aceE.
(3) [Dihydrolipoyllysine-residue acetyltransferase] S-acetyldihydrolipoyllysine => Acetyl-CoA + Enzyme N6-(dihydrolipoyl)lysine. Acetyl-CoA + Enzyme N6-(dihydrolipoyl)lysine <=> CoA + [Dihydrolipoyllysine-residue acetyltransferase] S-acetyldihydrolipoyllysine (R02569, EC 2.3.1.12). Catalysed by pyruvate dehydrogenase E2 component (dihydrolipoyllysine-residue acetyltransferase): aceF (FO014_14600).
Alternative to steps 1-3: Pyruvate <=> Acetyl-CoA. Pyruvate + CoA + NAD+ <=> Acetyl-CoA + CO2 + NADH + H+ (R00209, EC 1.2.1.104). Catalysed by pyruvate dehydrogenase E1 component: aceE; dihydrolipoyl dehydrogenase: lpdA; pyruvate dehydrogenase E2 component (dihydrolipoyllysine-residue acetyltransferase): aceF. Alternatively: 2 Reduced ferredoxin + Acetyl-CoA + CO2 + 2 H+ <=> 2 Oxidized ferredoxin + Pyruvate + CoA (R01196, EC 1.2.7.1). Catalysed by pyruvate-ferredoxin/flavodoxin oxidoreductase: nifJ (FO014_22770). Alternatively: Pyruvate + CoA + Oxidized flavodoxin <=> Acetyl-CoA + CO2 + Reduced flavodoxin (R10866, EC 1.2.8.1). Catalysed by pyruvate-ferredoxin/flavodoxin oxidoreductase: nifJ.
(4) Enzyme N6-(dihydrolipoyl)lysine <=> Enzyme N6-(lipoyl)lysine. Reaction R07618 (lpdA), as in step 6 of reaction sequence 3.

Reaction sequence 63:
(1) L-Tryptophan <=> 7-Chloro-L-tryptophan. L-Tryptophan + FADH2 + Cl- + Oxygen + H+ <=> 7-Chloro-L-tryptophan + FAD + 2 H2O (R09570, EC 1.14.19.9). Catalysed by tryptophan 7-halogenase: FO014_20195.
(2) 7-Chloro-L-tryptophan <=> Monodechloroaminopyrrolnitrin. 7-Chloro-L-tryptophan + Oxygen <=> Monodechloroaminopyrrolnitrin + CO2 + 2 H2O (R11105). Catalysed by monodechloroaminopyrrolnitrin synthase: FO014_20190.
(3) Monodechloroaminopyrrolnitrin <=> Aminopyrrolnitrin. Monodechloroaminopyrrolnitrin + FADH2 + Cl- + Oxygen + H+ <=> Aminopyrrolnitrin + FAD + 2 H2O (R11106, EC 1.14.19.-). Catalysed by tetracycline 7-halogenase / FADH2 O2-dependent halogenase: FO014_20185.
(4) Aminopyrrolnitrin <=> Pyrrolnitrin. Aminopyrrolnitrin + 2 NADPH + 2 Oxygen + 2 H+ <=> Pyrrolnitrin + 2 NADP+ + 2 H2O (R11107, EC 1.14.13.-). Catalysed by aminopyrrolnitrin oxygenase: FO014_20180.

Reaction sequence 64:
(1) D-Glucose 1-phosphate <=> dTDP-glucose. dTTP + D-Glucose 1-phosphate <=> Diphosphate + dTDP-glucose (R02328, EC 2.7.7.24). Catalysed by glucose-1-phosphate thymidylyltransferase: rfbA (FO014_02550).
(2) dTDP-glucose <=> dTDP-4-oxo-6-deoxy-D-glucose. dTDP-glucose <=> dTDP-4-oxo-6-deoxy-D-glucose + H2O (R06513, EC 4.2.1.46). Catalysed by dTDP-glucose 4,6-dehydratase: rffG (FO014_02555).
(3) dTDP-4-oxo-6-deoxy-D-glucose <=> dTDP-4-dehydro-beta-L-rhamnose (R06514, EC 5.1.3.13). Catalysed by dTDP-4-dehydrorhamnose 3,5-epimerase: rfbC (FO014_02545).
(4) dTDP-4-dehydro-beta-L-rhamnose <=> dTDP-L-rhamnose. dTDP-L-rhamnose + NADP+ <=> dTDP-4-dehydro-beta-L-rhamnose + NADPH + H+ (R02777, EC 1.1.1.133). Catalysed by dTDP-4-dehydrorhamnose reductase: rfbD (FO014_02540).

Reaction sequence 65:
(1) Octanoyl-[acp] <=> [Lipoyl-carrier protein E2]-N6-octanoyl-L-lysine. Octanoyl-[acp] + Lipoyl-carrier protein E2 <=> [Lipoyl-carrier protein E2]-N6-octanoyl-L-lysine + Acyl-carrier protein (R12427, EC 2.3.1.181). Catalysed by lipoyl(octanoyl) transferase: lipB (FO014_04390).
(2) [Lipoyl-carrier protein E2]-N6-octanoyl-L-lysine <=> Enzyme N6-(dihydrolipoyl)lysine. [Lipoyl-carrier protein E2]-N6-octanoyl-L-lysine + [Fe-S] cluster scaffold protein carrying a [4Fe-4S]2+ cluster + 2 S-Adenosyl-L-methionine + 2 Reduced [2Fe-2S] ferredoxin + 8 H+ <=> Enzyme N6-(dihydrolipoyl)lysine + [Fe-S] cluster scaffold protein + 2 Hydrogen sulfide + 4 Fe2+ + 2 L-Methionine + 2 5'-Deoxyadenosine + 2 Oxidized [2Fe-2S] ferredoxin (R12423, EC 2.8.1.8). Catalysed by lipoyl synthase: lipA (FO014_04395).
(3) From the substrate of step 1: Octanoyl-[acp] <=> [Glycine cleavage system H]-N6-octanoyl-L-lysine. Octanoyl-[acp] + Glycine cleavage system H <=> [Glycine cleavage system H]-N6-octanoyl-L-lysine + Acyl-carrier protein (R12428, EC 2.3.1.181). Catalysed by lipoyl(octanoyl) transferase: lipB.
(4) [Glycine cleavage system H]-N6-octanoyl-L-lysine <=> Dihydrolipoylprotein. [Glycine cleavage system H]-N6-octanoyl-L-lysine + [Fe-S] cluster scaffold protein carrying a [4Fe-4S]2+ cluster + 2 S-Adenosyl-L-methionine + 2 Reduced [2Fe-2S] ferredoxin + 8 H+ <=> Dihydrolipoylprotein + [Fe-S] cluster scaffold protein + 2 Hydrogen sulfide + 4 Fe2+ + 2 L-Methionine + 2 5'-Deoxyadenosine + 2 Oxidized [2Fe-2S] ferredoxin (R12424, EC 2.8.1.8). Catalysed by lipoyl synthase: lipA.

Reaction sequence 66:
(1) Hydroxyproline <=> cis-4-Hydroxy-D-proline (R03296, EC 5.1.1.8). Catalysed by 4-hydroxyproline epimerase: FO014_01460.
(2) cis-4-Hydroxy-D-proline <=> 1-Pyrroline-4-hydroxy-2-carboxylate. cis-4-Hydroxy-D-proline + Acceptor <=> 1-Pyrroline-4-hydroxy-2-carboxylate + Reduced acceptor (R11428, EC 1.5.99.-). Catalysed by D-hydroxyproline dehydrogenase subunit beta: FO014_01455; D-hydroxyproline dehydrogenase subunit alpha: FO014_01445; D-hydroxyproline dehydrogenase subunit gamma: FO014_01450.
(3) 1-Pyrroline-4-hydroxy-2-carboxylate <=> 2,5-Dioxopentanoate. 1-Pyrroline-4-hydroxy-2-carboxylate + H2O <=> 2,5-Dioxopentanoate + Ammonia (R02280, EC 3.5.4.22). Catalysed by 1-pyrroline-4-hydroxy-2-carboxylate deaminase: FO014_01470.
(4) 2,5-Dioxopentanoate <=> 2-Oxoglutarate. 2,5-Dioxopentanoate + NADP+ + H2O <=> 2-Oxoglutarate + NADPH + H+ (R00264, EC 1.2.1.26). Catalysed by 2,5-dioxopentanoate dehydrogenase: FO014_01475, FO014_13665.

Reaction sequence 67:
(1) GMP <=> Guanosine. GMP + H2O <=> Guanosine + Orthophosphate (R01227, EC 3.1.3.5, 3.1.3.-). Catalysed by 5'-nucleotidase: FO014_04220; 5'/3'-nucleotidase: surE; 5'-nucleotidase / UDP-sugar diphosphatase: FO014_04570; GMP/IMP 5'-nucleotidase: FO014_11325.
(2) Guanosine <=> Guanine. Guanosine + Orthophosphate <=> Guanine + alpha-D-Ribose 1-phosphate (R02147, EC 2.4.2.1). Catalysed by purine-nucleoside phosphorylase: deoD; purine-nucleoside/S-methyl-5'-thioadenosine phosphorylase / adenosine deaminase: pgeF; purine/pyrimidine-nucleoside phosphorylase: ppnP.
(3) Guanine <=> Xanthine. Guanine + H2O <=> Xanthine + Ammonia (R01676, EC 3.5.4.3). Catalysed by guanine deaminase: guaD (FO014_21505).
(4) Xanthine <=> Urate. Reaction R02103 (xdhA, xdhB), as in step 7 of reaction sequence 36.

Reaction sequence 68:
(1) L-Lysine <=> N6-Hydroxy-L-lysine. L-Lysine + Oxygen + NADPH + H+ <=> N6-Hydroxy-L-lysine + NADP+ + H2O (R00448, EC 1.14.13.59). Catalysed by lysine N6-hydroxylase: FO014_05495.
(2) N6-Hydroxy-L-lysine <=> N6-Acetyl-N6-hydroxy-L-lysine. Acetyl-CoA + N6-Hydroxy-L-lysine <=> CoA + N6-Acetyl-N6-hydroxy-L-lysine (R03168, EC 2.3.1.102). Catalysed by acetyl CoA:N6-hydroxylysine acetyl transferase: FO014_05485.
(3) N6-Acetyl-N6-hydroxy-L-lysine + Citrate <=> N2-Citryl-N6-acetyl-N6-hydroxy-L-lysine. Citrate + N6-Acetyl-N6-hydroxy-L-lysine + ATP <=> N2-Citryl-N6-acetyl-N6-hydroxy-L-lysine + AMP + Diphosphate (R10090, EC 6.3.2.38). Catalysed by N2-citryl-N6-acetyl-N6-hydroxylysine synthase: FO014_05480.
(4) N2-Citryl-N6-acetyl-N6-hydroxy-L-lysine <=> Aerobactin. N2-Citryl-N6-acetyl-N6-hydroxy-L-lysine + N6-Acetyl-N6-hydroxy-L-lysine + ATP <=> Aerobactin + AMP + Diphosphate (R10091, EC 6.3.2.39). Catalysed by aerobactin synthase: FO014_05490.

Reaction sequence 69:
(1) Ectoine <=> N(alpha)-Acetyl-L-2,4-diaminobutyrate. Ectoine + H2O <=> N(alpha)-Acetyl-L-2,4-diaminobutyrate (R09800, EC 3.5.4.44). Catalysed by ectoine hydrolase: doeA (FO014_21980).
(2) N(alpha)-Acetyl-L-2,4-diaminobutyrate <=> L-2,4-Diaminobutanoate. N(alpha)-Acetyl-L-2,4-diaminobutyrate + H2O <=> L-2,4-Diaminobutanoate + Acetate (R09801, EC 3.5.1.125). Catalysed by N2-acetyl-L-2,4-diaminobutanoate deacetylase: doeB (FO014_21985).
(3) L-2,4-Diaminobutanoate <=> L-Aspartate 4-semialdehyde. L-Glutamate + L-Aspartate 4-semialdehyde <=> 2-Oxoglutarate + L-2,4-Diaminobutanoate (R06977, EC 2.6.1.76). Catalysed by diaminobutyrate-2-oxoglutarate transaminase: FO014_21940; L-2,4-diaminobutyrate transaminase: FO014_21965.
(4) L-Aspartate 4-semialdehyde <=> L-Aspartate. L-Aspartate 4-semialdehyde + NAD+ + H2O <=> L-Aspartate + NADH + H+ (R09805, EC 1.2.1.-). Catalysed by aspartate-semialdehyde dehydrogenase: FO014_21960.

Reaction sequence 70:
(1) 5-(2-Hydroxyethyl)-4-methylthiazole <=> 4-Methyl-5-(2-phosphooxyethyl)thiazole. ATP + 5-(2-Hydroxyethyl)-4-methylthiazole <=> ADP + 4-Methyl-5-(2-phosphooxyethyl)thiazole (R04448, EC 2.7.1.50). Catalysed by hydroxyethylthiazole kinase: thiM (FO014_16680).
(2) New starting compound: 4-Amino-5-hydroxymethyl-2-methylpyrimidine <=> 4-Amino-2-methyl-5-(phosphooxymethyl)pyrimidine. ATP + 4-Amino-5-hydroxymethyl-2-methylpyrimidine <=> ADP + 4-Amino-2-methyl-5-(phosphooxymethyl)pyrimidine (R03471, EC 2.7.1.49). Catalysed by hydroxymethylpyrimidine/phosphomethylpyrimidine kinase: thiD.
(3) 4-Amino-2-methyl-5-(phosphooxymethyl)pyrimidine <=> 4-Amino-5-hydroxymethyl-2-methylpyrimidine diphosphate. Reaction R04509 (thiD), as in step 7 of reaction sequence 19.
(4) 4-Amino-5-hydroxymethyl-2-methylpyrimidine diphosphate + 4-Methyl-5-(2-phosphooxyethyl)thiazole <=> Thiamin monophosphate. 4-Amino-5-hydroxymethyl-2-methylpyrimidine diphosphate + 4-Methyl-5-(2-phosphooxyethyl)thiazole <=> Diphosphate + Thiamin monophosphate (R03223, EC 2.5.1.3). Catalysed by thiamine-phosphate pyrophosphorylase: thiE.

Reaction sequence 71:
(1) D-Glucose 1-phosphate <=> dTDP-glucose. Reaction R02328 (rfbA), as in step 1 of reaction sequence 64.
(2) dTDP-glucose <=> dTDP-4-oxo-6-deoxy-D-glucose. Reaction R06513 (rffG), as in step 2 of reaction sequence 64.
(3) dTDP-4-oxo-6-deoxy-D-glucose <=> dTDP-4-amino-4,6-dideoxy-D-galactose. dTDP-4-amino-4,6-dideoxy-D-galactose + 2-Oxoglutarate <=> dTDP-4-oxo-6-deoxy-D-glucose + L-Glutamate (R04438, EC 2.6.1.59). Catalysed by dTDP-4-amino-4,6-dideoxygalactose transaminase: rffA (FO014_09270).
(4) dTDP-4-amino-4,6-dideoxy-D-galactose <=> dTDP-4-acetamido-4,6-dideoxy-alpha-D-galactose. Acetyl-CoA + dTDP-4-amino-4,6-dideoxy-D-galactose <=> CoA + dTDP-4-acetamido-4,6-dideoxy-alpha-D-galactose (R10142, EC 2.3.1.210). Catalysed by dTDP-4-amino-4,6-dideoxy-D-galactose acyltransferase: rffC (FO014_09275).

Reaction sequence 72:
(1) 3-Phospho-D-glycerate <=> 3-Phosphonooxypyruvate. 3-Phospho-D-glycerate + NAD+ <=> 3-Phosphonooxypyruvate + NADH + H+ (R01513, EC 1.1.1.95). Catalysed by D-3-phosphoglycerate dehydrogenase / 2-oxoglutarate reductase: serA (FO014_15015).
(2) 3-Phosphonooxypyruvate <=> O-Phospho-L-serine. O-Phospho-L-serine + 2-Oxoglutarate <=> 3-Phosphonooxypyruvate + L-Glutamate (R04173, EC 2.6.1.52). Catalysed by phosphoserine aminotransferase: serC.
(3) O-Phospho-L-serine <=> L-Serine. O-Phospho-L-serine + H2O <=> L-Serine + Orthophosphate (R00582, EC 3.1.3.3). Catalysed by phosphoserine phosphatase: FO014_06855.

Reaction sequence 73:
(1) Chorismate <=> Prephenate (R01715, EC 5.4.99.5). Catalysed by chorismate mutase: FO014_00125; chorismate mutase / prephenate dehydratase: pheA (FO014_05705); chorismate mutase / prephenate dehydrogenase: tyrA (FO014_05710).
(2) Prephenate <=> Phenylpyruvate. Prephenate <=> Phenylpyruvate + H2O + CO2 (R01373, EC 4.2.1.51, 4.2.1.91). Catalysed by cyclohexadienyl dehydratase: FO014_12110; chorismate mutase / prephenate dehydratase: pheA.
(3) Phenylpyruvate <=> L-Phenylalanine. L-Phenylalanine + 2-Oxoglutarate <=> Phenylpyruvate + L-Glutamate (R00694, EC 2.6.1.1, 2.6.1.57, 2.6.1.9). Catalysed by aspartate aminotransferase: FO014_01930; histidinol-phosphate aminotransferase: hisC, FO014_22415; aromatic-amino-acid transaminase: FO014_12120, FO014_18840.

Reaction sequence 74:
(1) Chorismate <=> Prephenate. Reaction R01715 (FO014_00125, pheA, tyrA), as in step 1 of reaction sequence 73.
(2) Prephenate <=> 3-(4-Hydroxyphenyl)pyruvate. Prephenate + NAD+ <=> 3-(4-Hydroxyphenyl)pyruvate + CO2 + NADH + H+ (R01728, EC 1.3.1.12). Catalysed by chorismate mutase / prephenate dehydrogenase: tyrA.
(3) 3-(4-Hydroxyphenyl)pyruvate <=> L-Tyrosine. L-Tyrosine + 2-Oxoglutarate <=> 3-(4-Hydroxyphenyl)pyruvate + L-Glutamate (R00734, EC 2.6.1.1, 2.6.1.57, 2.6.1.9). Catalysed by aspartate aminotransferase: FO014_01930; histidinol-phosphate aminotransferase: hisC, FO014_22415; aromatic-amino-acid transaminase: FO014_12120, FO014_18840.

Reaction sequence 75:
(1) L-Glutamate <=> L-Glutamyl 5-phosphate. ATP + L-Glutamate <=> ADP + L-Glutamyl 5-phosphate (R00239, EC 2.7.2.11). Catalysed by glutamate 5-kinase: proB (FO014_05340).
(2) L-Glutamyl 5-phosphate <=> L-Glutamate 5-semialdehyde. L-Glutamate 5-semialdehyde + Orthophosphate + NADP+ <=> L-Glutamyl 5-phosphate + NADPH + H+ (R03313, EC 1.2.1.41). Catalysed by glutamate-5-semialdehyde dehydrogenase: proA (FO014_05335).
(3) L-Glutamate 5-semialdehyde <=> (S)-1-Pyrroline-5-carboxylate. L-Glutamate 5-semialdehyde <=> (S)-1-Pyrroline-5-carboxylate + H2O (R03314). Non-enzymatic.
(4) (S)-1-Pyrroline-5-carboxylate <=> L-Proline. L-Proline + NADP+ <=> (S)-1-Pyrroline-5-carboxylate + NADPH + H+ (R01251, EC 1.5.1.2). Catalysed by pyrroline-5-carboxylate reductase: FO014_14480.

Reaction sequence 76:
(1) alpha-D-Glucose <=> alpha-D-Glucose 6-phosphate. Reaction R01786 (FO014_17395), as in step 1 of reaction sequence 12.
(2) alpha-D-Glucose 6-phosphate <=> D-Glucose 1-phosphate. D-Glucose 1-phosphate <=> alpha-D-Glucose 6-phosphate (R00959, EC 5.4.2.2). Catalysed by phosphoglucomutase: FO014_04150.
(3) D-Glucose 1-phosphate <=> UDP-glucose. UTP + D-Glucose 1-phosphate <=> Diphosphate + UDP-glucose (R00289, EC 2.7.7.9). Catalysed by UTP--glucose-1-phosphate uridylyltransferase: FO014_02585, galU (FO014_02590), galU (FO014_20940).

Reaction sequence 77:
(1) Choline <=> Betaine aldehyde. Choline + Acceptor <=> Betaine aldehyde + Reduced acceptor (R01025, EC 1.1.99.1). Catalysed by choline dehydrogenase: betA (FO014_02850).
(2) Betaine aldehyde <=> Betaine. Betaine aldehyde + NAD+ + H2O <=> Betaine + NADH + 2 H+ (R02565, EC 1.2.1.8). Catalysed by betaine-aldehyde dehydrogenase: betB (FO014_02855). Alternatively: Betaine aldehyde + NADP+ + H2O <=> Betaine + NADPH + 2 H+ (R02566, EC 1.2.1.8). Catalysed by betaine-aldehyde dehydrogenase: betB.

Reaction sequence 78:
(1) Phosphatidate <=> CDP-diacylglycerol. CTP + Phosphatidate <=> Diphosphate + CDP-diacylglycerol (R01799, EC 2.7.7.41). Catalysed by phosphatidate cytidylyltransferase: cdsA (FO014_15720).
(2) CDP-diacylglycerol <=> Phosphatidylserine. CDP-diacylglycerol + L-Serine <=> CMP + Phosphatidylserine (R01800, EC 2.7.8.8). Catalysed by CDP-diacylglycerol---serine O-phosphatidyltransferase: pssA (FO014_15905).
(3) Phosphatidylserine <=> Phosphatidylethanolamine. Phosphatidylserine <=> Phosphatidylethanolamine + CO2 (R02055, EC 4.1.1.65). Catalysed by phosphatidylserine decarboxylase: psd (FO014_08315).

Reaction sequence 79:
(1) Carbamoyl phosphate + L-Ornithine <=> L-Citrulline. Carbamoyl phosphate + L-Ornithine <=> Orthophosphate + L-Citrulline (R01398, EC 2.1.3.3). Catalysed by ornithine carbamoyltransferase: argF (FO014_07695).
(2) L-Citrulline + L-Aspartate <=> N-(L-Arginino)succinate. ATP + L-Citrulline + L-Aspartate <=> AMP + Diphosphate + N-(L-Arginino)succinate (R01954, EC 6.3.4.5). Catalysed by argininosuccinate synthase: FO014_10795.
(3) N-(L-Arginino)succinate <=> L-Arginine + Fumarate. N-(L-Arginino)succinate <=> Fumarate + L-Arginine (R01086, EC 4.3.2.1). Catalysed by argininosuccinate lyase: argH (FO014_10800).

Reaction sequence 80:
(1) L-Serine <=> O-Acetyl-L-serine. L-Serine + Acetyl-CoA <=> O-Acetyl-L-serine + CoA (R00586, EC 2.3.1.30). Catalysed by serine O-acetyltransferase: cysE (FO014_10630).
(2) O-Acetyl-L-serine + Hydrogen sulfide <=> L-Cysteine. O-Acetyl-L-serine + Hydrogen sulfide <=> L-Cysteine + Acetate (R00897, EC 2.5.1.47). Catalysed by cysteine synthase: cysK (FO014_17175).

Reaction sequence 81 (genes listed for only part of it):
(1) Dimethylallyl diphosphate + Isopentenyl diphosphate <=> Geranyl diphosphate. Dimethylallyl diphosphate + Isopentenyl diphosphate <=> Diphosphate + Geranyl diphosphate (R01658, EC 2.5.1.1). Catalysed by farnesyl diphosphate synthase: ispA (FO014_04935).
(2) Geranyl diphosphate + Isopentenyl diphosphate <=> trans,trans-Farnesyl diphosphate. Geranyl diphosphate + Isopentenyl diphosphate <=> Diphosphate + trans,trans-Farnesyl diphosphate (R02003, EC 2.5.1.10). Catalysed by farnesyl diphosphate synthase: ispA.
(3) trans,trans-Farnesyl diphosphate + Isopentenyl diphosphate <=> Geranylgeranyl diphosphate. Reaction R02061. No gene is listed for this step.

Reaction sequence 82:
(1) L-Glutamate <=> gamma-L-Glutamyl-L-cysteine. ATP + L-Glutamate + L-Cysteine <=> ADP + Orthophosphate + gamma-L-Glutamyl-L-cysteine (R00894, EC 6.3.2.2). Catalysed by glutamate---cysteine ligase: gshA (FO014_05825).
(2) gamma-L-Glutamyl-L-cysteine <=> Glutathione. ATP + gamma-L-Glutamyl-L-cysteine + Glycine <=> ADP + Orthophosphate + Glutathione (R00497, EC 6.3.2.3). Catalysed by glutathione synthase: gshB (FO014_14525).

Reaction sequence 83:
(1) Acetyl-CoA <=> Acetyl phosphate. Acetyl-CoA + Orthophosphate <=> CoA + Acetyl phosphate (R00230, EC 2.3.1.8). Catalysed by phosphate acetyltransferase: FO014_17805.
(2) Acetyl phosphate <=> Acetate. ATP + Acetate <=> ADP + Acetyl phosphate (R00315, EC 2.7.2.1). Catalysed by acetate kinase: FO014_17810.

Reaction sequence 84:
(1) L-Proline <=> (S)-1-Pyrroline-5-carboxylate. L-Proline + Quinone <=> (S)-1-Pyrroline-5-carboxylate + Hydroquinone (R01253, EC 1.5.5.2). Catalysed by RHH-type transcriptional regulator, proline utilization regulon repressor / proline dehydrogenase / delta 1-pyrroline-5-carboxylate dehydrogenase: putA (FO014_19725).
(2) (S)-1-Pyrroline-5-carboxylate <=> L-Glutamate 5-semialdehyde. L-Glutamate 5-semialdehyde <=> (S)-1-Pyrroline-5-carboxylate + H2O (R03314). Non-enzymatic.
(3) L-Glutamate 5-semialdehyde <=> L-Glutamate. L-Glutamate 5-semialdehyde + NADP+ + H2O <=> L-Glutamate + NADPH + H+ (R13148, EC 1.2.1.88). Catalysed by RHH-type transcriptional regulator, proline utilization regulon repressor / proline dehydrogenase / delta 1-pyrroline-5-carboxylate dehydrogenase: putA.

Reaction sequence 85:
(1) UDP-N-acetyl-alpha-D-glucosamine <=> UDP-N-acetyl-D-mannosamine (R00420, EC 5.1.3.14). Catalysed by UDP-N-acetylglucosamine 2-epimerase (non-hydrolysing): FO014_09285.
(2) UDP-N-acetyl-D-mannosamine <=> UDP-N-acetyl-D-mannosaminouronate. UDP-N-acetyl-D-mannosamine + 2 NAD+ + H2O <=> UDP-N-acetyl-D-mannosaminouronate + 2 NADH + 2 H+ (R03317, EC 1.1.1.336). Catalysed by UDP-N-acetyl-D-mannosaminuronic acid dehydrogenase: wecC (FO014_09280).

Reaction sequence 86 (genes listed for only part of it):
(1) CO2 + D-Ribulose 1,5-bisphosphate <=> 3-Phospho-D-glycerate. Reaction R00024. No gene is listed for this step.
(2) 3-Phospho-D-glycerate <=> 3-Phospho-D-glyceroyl phosphate. Reaction R01512 (FO014_14980), as in step 7 of reaction sequence 12.
(3) 3-Phospho-D-glyceroyl phosphate <=> D-Glyceraldehyde 3-phosphate. Reaction R01061 (gapA, gap), as in step 6 of reaction sequence 12.
(4) D-Glyceraldehyde 3-phosphate <=> Glycerone phosphate. Reaction R01015 (tpiA), as in step 5 of reaction sequence 12.
(5) D-Glyceraldehyde 3-phosphate + Glycerone phosphate <=> D-Fructose 1,6-bisphosphate. Reaction R01068 (fbaA, FO014_21325, fbaB), as in step 4 of reaction sequence 12.
(6) D-Fructose 1,6-bisphosphate <=> D-Fructose 6-phosphate. Reaction R00762 (glpX, FO014_08085), as in step 8 of reaction sequence 21.
(7) D-Fructose 6-phosphate + D-Glyceraldehyde 3-phosphate <=> D-Erythrose 4-phosphate + D-Xylulose 5-phosphate. Reaction R01067 (FO014_13575, FO014_13580, tkt, FO014_17795, FO014_17800, FO014_21570, FO014_21575), as in step 8 of reaction sequence 6.
(8) D-Erythrose 4-phosphate + Glycerone phosphate <=> Sedoheptulose 1,7-bisphosphate. Sedoheptulose 1,7-bisphosphate <=> Glycerone phosphate + D-Erythrose 4-phosphate (R01829, EC 4.1.2.13). Catalysed by fructose-bisphosphate aldolase, class II: fbaA, FO014_21325; fructose-bisphosphate aldolase, class I: fbaB.
(9) From the product of step 7: D-Erythrose 4-phosphate + D-Fructose 6-phosphate <=> Sedoheptulose 7-phosphate + D-Glyceraldehyde 3-phosphate. Reaction R08575 (tal), as in step 7 of reaction sequence 6.
(10) From the product of step 8: Sedoheptulose 1,7-bisphosphate <=> Sedoheptulose 7-phosphate. Reaction R01845. No gene is listed for this step.
(11) Sedoheptulose 7-phosphate + D-Glyceraldehyde 3-phosphate <=> D-Ribose 5-phosphate + D-Xylulose 5-phosphate. Reaction R01641 (FO014_13575, FO014_13580, tkt, FO014_17795, FO014_17800, FO014_21570, FO014_21575), as in step 6 of reaction sequence 6.
(12) D-Ribose 5-phosphate <=> D-Ribulose 5-phosphate. Reaction R01056 (rpiA, rpiB), as in step 5 of reaction sequence 6.
(13) From the product of step 11: D-Xylulose 5-phosphate <=> D-Ribulose 5-phosphate. Reaction R01529 (FO014_11390), as in step 4 of reaction sequence 6.
(14) D-Ribulose 5-phosphate <=> D-Ribulose 1,5-bisphosphate. ATP + D-Ribulose 5-phosphate <=> ADP + D-Ribulose 1,5-bisphosphate (R01523, EC 2.7.1.19). Catalysed by phosphoribulokinase: FO014_11515.

Reaction sequence 87 (genes listed for only part of it):
(1) Acetyl-CoA <=> Pyruvate. Reaction R01196 (nifJ), as in the alternative to steps 1-3 of reaction sequence 62. Alternatively: Reaction R10866 (nifJ), as in the alternative to steps 1-3 of reaction sequence 62.
(2) Pyruvate <=> Phosphoenolpyruvate. ATP + Pyruvate + H2O <=> AMP + Phosphoenolpyruvate + Orthophosphate (R00199, EC 2.7.9.2). Catalysed by pyruvate, water dikinase: ppsA (FO014_23335).
(3) Phosphoenolpyruvate <=> Oxaloacetate. Orthophosphate + Oxaloacetate <=> H2O + Phosphoenolpyruvate + CO2 (R00345, EC 4.1.1.31). Catalysed by phosphoenolpyruvate carboxylase: FO014_10775.
(4) Oxaloacetate <=> (S)-Malate. Reaction R00342 (mdh), as in step 10 of reaction sequence 3.
(5) (S)-Malate <=> Fumarate. Reaction R01082 (FO014_14545, fumC), as in step 9 of reaction sequence 3.
(6) Fumarate <=> Succinate. Reaction R02164 (sdhA, FO014_04030, sdhC, sdhD, frdA, FO014_08335, frdC, frdD), as in step 8 of reaction sequence 3.
(7) Succinate <=> Succinyl-CoA. Reaction R00405 (sucD, sucC), as in step 7 of reaction sequence 3.
(8) Succinyl-CoA <=> 2-Oxoglutarate. Reaction R01197. No gene is listed for this step.
(9) 2-Oxoglutarate <=> Isocitrate. Reaction R00267 (FO014_00520), as in step 3 of reaction sequence 3.
(10) Isocitrate <=> cis-Aconitate. Reaction R01900 (acnB, acnA), as in step 2 of reaction sequence 3.
(11) cis-Aconitate <=> Citrate. Reaction R01325 (acnB, acnA), as in step 2 of reaction sequence 3.
(12) Citrate <=> (3S)-Citryl-CoA. Reaction R01322. No gene is listed for this step.
(13) (3S)-Citryl-CoA <=> Oxaloacetate + Acetyl-CoA. Reaction R00354. No gene is listed for this step.

Reaction sequence 88:
(1) Phenylacetic acid <=> Phenylacetyl-CoA. ATP + Phenylacetic acid + CoA <=> AMP + Diphosphate + Phenylacetyl-CoA (R02539, EC 6.2.1.30). Catalysed by phenylacetate-CoA ligase: paaF (FO014_18870).
(2) Phenylacetyl-CoA <=> 2-(1,2-Epoxy-1,2-dihydrophenyl)acetyl-CoA. Phenylacetyl-CoA + Oxygen + NADPH + H+ <=> 2-(1,2-Epoxy-1,2-dihydrophenyl)acetyl-CoA + H2O + NADP+ (R09838, EC 1.14.13.149). Catalysed by ring-1,2-phenylacetyl-CoA epoxidase subunit PaaA: paaA (FO014_18920); ring-1,2-phenylacetyl-CoA epoxidase subunit PaaB: FO014_18915; ring-1,2-phenylacetyl-CoA epoxidase subunit PaaC: paaC (FO014_18910); ring-1,2-phenylacetyl-CoA epoxidase subunit PaaD: paaJ (FO014_18905); ring-1,2-phenylacetyl-CoA epoxidase subunit PaaE: paaK (FO014_18900).
(3) 2-(1,2-Epoxy-1,2-dihydrophenyl)acetyl-CoA <=> 2-Oxepin-2(3H)-ylideneacetyl-CoA (R09837, EC 5.3.3.18). Catalysed by 2-(1,2-epoxy-1,2-dihydrophenyl)acetyl-CoA isomerase: paaB (FO014_18890).
(4) 2-Oxepin-2(3H)-ylideneacetyl-CoA <=> 3-Oxo-5,6-dehydrosuberyl-CoA semialdehyde. 2-Oxepin-2(3H)-ylideneacetyl-CoA + H2O <=> 3-Oxo-5,6-dehydrosuberyl-CoA semialdehyde (R09836, EC 3.3.2.12). Catalysed by oxepin-CoA hydrolase / 3-oxo-5,6-dehydrosuberyl-CoA semialdehyde dehydrogenase: paaZ (FO014_18925).
(5) 3-Oxo-5,6-dehydrosuberyl-CoA semialdehyde <=> 3-Oxo-5,6-dehydrosuberyl-CoA. 3-Oxo-5,6-dehydrosuberyl-CoA semialdehyde + NADP+ + H2O <=> 3-Oxo-5,6-dehydrosuberyl-CoA + NADPH + H+ (R09820, EC 1.2.1.91). Catalysed by oxepin-CoA hydrolase / 3-oxo-5,6-dehydrosuberyl-CoA semialdehyde dehydrogenase: paaZ.

This pathway is Metabolic pathways - Serratia rhizosphaerae.
KEGG pathway srhz01100
